Cofactor and Prosthetic Group Biosynthesis in Christensenella massiliensis Marseille P2438
Subsystem of EMBL GEMs Christensenella massiliensis Marseille P2438, a genome-scale metabolic model of Christensenella massiliensis Marseille P2438. It holds 69 reactions and 43 genes.
The model file names no subsystems; reactions are grouped by the subsystem or pathway that their identifiers have in BiGG, VMH, KEGG or MetaCyc, so a group may be only a fragment of its pathway.

reaction | equation | compartment | EC | gene rule | PMID
ADCS: 4-amino-4-deoxychorismate synthase | Chorismate + L-Glutamine → 4-amino-4-deoxychorismate + L-Glutamate | cytosol | 2.6.1.85 | - | -
ADCL: 4-aminobenzoate synthase | 4-amino-4-deoxychorismate → 4-Aminobenzoate + H+ + Pyruvate | cytosol | 4.1.3.38 | WP_079547488.1 | -
DXPS: 1-deoxy-D-xylulose 5-phosphate synthase | Glyceraldehyde 3-phosphate + H+ + Pyruvate → CO2 + 1-deoxy-D-xylulose 5-phosphate | cytosol | 2.2.1.7 | - | -
DXPRIi: 1-deoxy-D-xylulose reductoisomerase | 1-deoxy-D-xylulose 5-phosphate + H+ + Nicotinamide adenine dinucleotide phosphate - reduced → 2-C-methyl-D-erythritol 4-phosphate + Nicotinamide adenine dinucleotide phosphate | cytosol | 1.1.1.267 | WP_079547450.1 | -
MEPCT: 2-C-methyl-D-erythritol 4-phosphate cytidylyltransferase | 2-C-methyl-D-erythritol 4-phosphate + CTP + H+ → 4-(cytidine 5'-diphospho)-2-C-methyl-D-erythritol + Diphosphate | cytosol | 2.7.7.60 | WP_079546899.1 | -
CDPMEK: 4-(cytidine 5'-diphospho)-2-C-methyl-D-erythritol kinase | 4-(cytidine 5'-diphospho)-2-C-methyl-D-erythritol + ATP → 2-phospho-4-(cytidine 5'-diphospho)-2-C-methyl-D-erythritol + ADP + H+ | cytosol | 2.7.1.148 | WP_079546005.1 | -
MECDPS: 2-C-methyl-D-erythritol 2,4-cyclodiphosphate synthase | 2-phospho-4-(cytidine 5'-diphospho)-2-C-methyl-D-erythritol → 2-C-methyl-D-erythritol 2,4-cyclodiphosphate + CMP | cytosol | 4.6.1.12 | WP_079546899.1 | -
MECDPDH2: 2C-methyl-D-erythritol 2,4 cyclodiphosphate dehydratase | 2-C-methyl-D-erythritol 2,4-cyclodiphosphate + Nicotinamide adenine dinucleotide - reduced → 1-hydroxy-2-methyl-2-(E)-butenyl 4-diphosphate + H2O + Nicotinamide adenine dinucleotide | cytosol | - | WP_079547452.1 | -
DMPPS: 1-hydroxy-2-methyl-2-(E)-butenyl 4-diphosphate reductase (dmpp) | H+ + 1-hydroxy-2-methyl-2-(E)-butenyl 4-diphosphate + Nicotinamide adenine dinucleotide - reduced → Dimethylallyl diphosphate + H2O + Nicotinamide adenine dinucleotide | cytosol | 1.17.1.2 | WP_079547503.1 | -
DMATT: Dimethylallyltranstransferase | Dimethylallyl diphosphate + Isopentenyl diphosphate → Geranyl diphosphate + Diphosphate | cytosol | 2.5.1.1 | WP_079547500.1 | -
GRTT: Geranyltranstransferase | Geranyl diphosphate + Isopentenyl diphosphate → Farnesyl diphosphate + Diphosphate | cytosol | 2.5.1.10 | WP_079547500.1 | -
OCTDPS: Octaprenyl pyrophosphate synthase | Farnesyl diphosphate + 5 Isopentenyl diphosphate → All-trans-Octaprenyl diphosphate + 5 Diphosphate | cytosol | 2.5.1.90 | - | -
DHNAOT: 1,4-dihydroxy-2-naphthoate octaprenyltransferase | 1,4-Dihydroxy-2-naphthoate + All-trans-Octaprenyl diphosphate → 2-Demethylmenaquinone 8 + CO2 + H+ + Diphosphate | cytosol | - | - | -
UDCPDPS: Undecaprenyl diphosphate synthase | Farnesyl diphosphate + 8 Isopentenyl diphosphate → 8 Diphosphate + Undecaprenyl diphosphate | cytosol | 2.5.1, 2.5.1.31, 2.5.1. | WP_079547448.1 | -
IPDPS: 1-hydroxy-2-methyl-2-(E)-butenyl 4-diphosphate reductase (ipdp) | H+ + 1-hydroxy-2-methyl-2-(E)-butenyl 4-diphosphate + Nicotinamide adenine dinucleotide - reduced → H2O + Isopentenyl diphosphate + Nicotinamide adenine dinucleotide | cytosol | 1.17.1.2 | WP_079547503.1 | -
THZPSN: Thiazole phosphate synthesis | ATP + L-Cysteine + 1-deoxy-D-xylulose 5-phosphate + L-Tyrosine → 4-Methyl-5-(2-phosphoethyl)-thiazole + L-Alanine + AMP + CO2 + H+ + H2O + Diphosphate + 4-Hydroxy-benzyl alcohol | cytosol | - | WP_079546682.1 or WP_079547899.1 or (WP_079546681.1 and WP_079546846.1) | -
TMPPP: Thiamine-phosphate diphosphorylase | 2-Methyl-4-amino-5-hydroxymethylpyrimidine diphosphate + 4-Methyl-5-(2-phosphoethyl)-thiazole + H+ → Diphosphate + Thiamin monophosphate | cytosol | 2.5.1.3 | WP_079546684.1 or WP_079546685.1 or WP_079546686.1 | -
TMPK: Thiamine-phosphate kinase | ATP + Thiamin monophosphate → ADP + Thiamine diphosphate | cytosol | 2.7.4.16 | - | -
ALATA_L2: Alanine transaminase | L-Alanine + Pyridoxal 5'-phosphate → Pyridoxamine 5'-phosphate + Pyruvate | cytosol | - | WP_079547586.1 | -
HYPOE: Hypothetical enyme | H2O + Pyridoxamine 5'-phosphate → Phosphate + Pyridoxamine | cytosol | 3.1.3.74 | WP_079545864.1 | -
PYAM5PO: Pyridoxamine 5'-phosphate oxidase | H2O + O2 + Pyridoxamine 5'-phosphate → Hydrogen peroxide + Ammonium + Pyridoxal 5'-phosphate | cytosol | 1.4.3.5 | - | -
ALATA_D2: D-alanine transaminase | D-Alanine + Pyridoxal 5'-phosphate → Pyridoxamine 5'-phosphate + Pyruvate | cytosol | - | WP_079547586.1 | -
DHFS: Dihydrofolate synthase | ATP + Dihydropteroate + L-Glutamate → ADP + 7,8-Dihydrofolate + H+ + Phosphate | cytosol | 6.3.2.17 | WP_079547217.1 | -
DHFR: Dihydrofolate reductase | 7,8-Dihydrofolate + H+ + Nicotinamide adenine dinucleotide phosphate - reduced ⇌ Nicotinamide adenine dinucleotide phosphate + 5,6,7,8-Tetrahydrofolate | cytosol | 1.5.1.3 | - | -
OHPBAT: O-Phospho-4-hydroxy-L-threonine:2-oxoglutarate aminotransferase | L-Glutamate + 2-Oxo-3-hydroxy-4-phosphobutanoate ⇌ 2-Oxoglutarate + O-Phospho-4-hydroxy-L-threonine | cytosol | 2.6.1.52 | WP_079546469.1 | -
4HTHRS: 4-Hydroxy-L-threonine synthase | H2O + O-Phospho-4-hydroxy-L-threonine → 4-Hydroxy-L-threonine + Phosphate | cytosol | 4.2.3.1 | WP_079547783.1 | -
4HTHRK: 4-Hydroxy-L-threonine kinase | 4-Hydroxy-L-threonine + ATP → ADP + H+ + O-Phospho-4-hydroxy-L-threonine | cytosol | 2.7.1 | - | -
BTS3r: Biotin synthase | Dethiobiotin + 2 Sulfur ⇌ Biotin + Hydrogen sulfide | cytosol | 2.8.1.6 | WP_079547706.1 | -
BTS4: Biotin synthase | S-Adenosyl-L-methionine + Dethiobiotin + Sulfur → Biotin + 5'-Deoxyadenosine + H+ + L-Methionine | cytosol | 2.8.1.6 | WP_079547000.1 | -
5DOAN: 5'-deoxyadenosine nuclosidase | 5'-Deoxyadenosine + H2O → 5'-deoxyribose + Adenine | cytosol | - | - | -
E4PD: Erythrose 4-phosphate dehydrogenase | D-Erythrose 4-phosphate + H2O + Nicotinamide adenine dinucleotide ⇌ 4-Phospho-D-erythronate + 2 H+ + Nicotinamide adenine dinucleotide - reduced | cytosol | 1.2.1.72 | WP_079547772.1 | -
PERD: Erythronate 4-phosphate (4per) dehydrogenase | 4-Phospho-D-erythronate + Nicotinamide adenine dinucleotide ⇌ H+ + Nicotinamide adenine dinucleotide - reduced + 2-Oxo-3-hydroxy-4-phosphobutanoate | cytosol | 1.1.1.290 | - | -
GTPCI: GTP cyclohydrolase I | GTP + H2O → 2-Amino-4-hydroxy-6-(erythro-1,2,3-trihydroxypropyl)dihydropteridine triphosphate + Formate + H+ | cytosol | 3.5.4.16 | - | -
DNTPPA: Dihydroneopterin triphosphate pyrophosphatase | 2-Amino-4-hydroxy-6-(erythro-1,2,3-trihydroxypropyl)dihydropteridine triphosphate + H2O → Dihydroneopterin monophosphate + H+ + Diphosphate | cytosol | 3.6.1.67 | WP_079546381.1 or WP_079546574.1 | -
DNMPPA: Dihydroneopterin monophosphate dephosphorylase | Dihydroneopterin monophosphate + H2O → Dihydroneopterin + Phosphate | cytosol | 3.6.1.- | WP_079546381.1 | -
GTPDPK: GTP diphosphokinase | ATP + GTP → AMP + Guanosine 3'-diphosphate 5'-triphosphate + H+ | cytosol | 2.7.6.5 | WP_079547458.1 | -
GDPTPDP: Guanosine 3'-diphosphate 5'-triphosphate 3'-diphosphatase | Guanosine 3'-diphosphate 5'-triphosphate + H2O → GTP + Diphosphate | cytosol | 3.1.7.2 | - | -
HMPK1: Hydroxymethylpyrimidine kinase (ATP) | 4-Amino-5-hydroxymethyl-2-methylpyrimidine + ATP → 4-Amino-2-methyl-5-phosphomethylpyrimidine + ADP + H+ | cytosol | 2.7.1.49 | WP_079546686.1 | -
PMPK: Phosphomethylpyrimidine kinase | 4-Amino-2-methyl-5-phosphomethylpyrimidine + ATP → 2-Methyl-4-amino-5-hydroxymethylpyrimidine diphosphate + ADP | cytosol | 2.7.4.7 | WP_079546686.1 | -
LIPATPT: Lipoate-ATP adenylate transferase | ATP + Lipoate → Lipoyl-AMP + Diphosphate | cytosol | 2.7.7.63 | WP_079545995.1 | -
LIPAMPL: Lipoyl-adenylate protein ligase | Lipoyl-AMP → AMP + Lipoate (protein bound) | cytosol | - | WP_079545995.1 | -
MOHMT: 3-methyl-2-oxobutanoate hydroxymethyltransferase | 3-Methyl-2-oxobutanoate + H2O + 5,10-Methylenetetrahydrofolate → 2-Dehydropantoate + 5,6,7,8-Tetrahydrofolate | cytosol | 2.1.2.11 | - | -
DPR: 2-dehydropantoate 2-reductase | 2-Dehydropantoate + H+ + Nicotinamide adenine dinucleotide phosphate - reduced → Nicotinamide adenine dinucleotide phosphate + (R)-Pantoate | cytosol | 1.1.1.169 | WP_079547789.1 | -
PANTS: Pantothenate synthase | Beta-Alanine + ATP + (R)-Pantoate → AMP + H+ + (R)-Pantothenate + Diphosphate | cytosol | 6.3.2.1 | WP_079547501.1 | -
PNTK: Pantothenate kinase | ATP + (R)-Pantothenate → D-4'-Phosphopantothenate + ADP + H+ | cytosol | 2.7.1.33 | WP_079546815.1 | -
PPNCL2: Phosphopantothenate-cysteine ligase | D-4'-Phosphopantothenate + CTP + L-Cysteine → N-((R)-4-Phosphopantothenoyl)-L-cysteine + CMP + H+ + Diphosphate | cytosol | 6.3.2.5 | WP_079547399.1 | -
PPCDC: Phosphopantothenoylcysteine decarboxylase | N-((R)-4-Phosphopantothenoyl)-L-cysteine + H+ → CO2 + Pantetheine 4'-phosphate | cytosol | 4.1.1.36 | WP_079547399.1 | -
PTPATi: Pantetheine-phosphate adenylyltransferase | ATP + H+ + Pantetheine 4'-phosphate → Dephospho-CoA + Diphosphate | cytosol | 2.7.7.3 | WP_079547596.1 | -
DPCOAK: Dephospho-CoA kinase | ATP + Dephospho-CoA → ADP + Coenzyme A + H+ | cytosol | 2.7.1.24 | WP_079547181.1 | -
NADDP: NAD diphosphatase | H2O + Nicotinamide adenine dinucleotide → AMP + 2 H+ + NMN | cytosol | 3.6.1.9 | WP_079547389.1 | -
NADK: NAD kinase | ATP + Nicotinamide adenine dinucleotide → ADP + H+ + Nicotinamide adenine dinucleotide phosphate | cytosol | 2.7.1.23 | WP_079547564.1 | -
NADS1: NAD synthase (nh3) | ATP + Deamino-NAD+ + Ammonium → AMP + H+ + Nicotinamide adenine dinucleotide + Diphosphate | cytosol | 6.3.1.5 | WP_079546826.1 | -
NNAM: Nicotinamidase | H2O + Nicotinamide → Nicotinate + Ammonium | cytosol | 3.5.1.19 | - | -
NPHS: Naphthoate synthase | O-Succinylbenzoyl-CoA → Coenzyme A + 1,4-Dihydroxy-2-naphthoate | cytosol | 4.1.3.36 | - | -
OCTNLL: Octanoate non-lipoylated apo domain ligase | ATP + H+ + Octanoate (n-C8:0) → AMP + Octanoate (protein bound) + Diphosphate | cytosol | - | WP_079545995.1 | -
LIPOS: Lipoate synthase | [4Fe-4S] iron-sulfur cluster + 2 S-Adenosyl-L-methionine + H+ + Nicotinamide adenine dinucleotide + Octanoate (protein bound) → [2Fe-2S] iron-sulfur cluster + 2 5'-Deoxyadenosine + 2 Fe2+ + Lipoate (protein bound) + 2 L-Methionine + Nicotinamide adenine dinucleotide - reduced | cytosol | - | - | -
BTS5: Biotin synthase | [2Fe-2S] iron-sulfur cluster + S-Adenosyl-L-methionine + Dethiobiotin → [2Fe-1S] desulfurated iron-sulfur cluster + Biotin + 5'-Deoxyadenosine + H+ + L-Methionine | cytosol | - | WP_079547000.1 | -
I2FE2SR: ISC [2Fe-2S] regeneration | [2Fe-1S] desulfurated iron-sulfur cluster + IscS with bound sulfur + IscU scaffold protein → 4 H+ + IscS sulfur acceptor protein + IscU with bound [2Fe-2S] cluster | cytosol | - | WP_079547658.1 and WP_079547659.1 | -
ICYSDS: ISC Cysteine desulfuration | L-Cysteine + IscS sulfur acceptor protein → L-Alanine + IscS with bound sulfur | cytosol | - | WP_079547659.1 | -
I2FE2SS2: ISC [2Fe-2S] Synthesis II | Flavin adenine dinucleotide reduced + 2 Fe2+ + 2 IscS with bound sulfur + IscU with bound [2Fe-2S] cluster → Flavin adenine dinucleotide oxidized + 6 H+ + 2 IscS sulfur acceptor protein + IscU with two bound [2Fe-2S] clusters | cytosol | - | WP_079547658.1 and WP_079547659.1 | -
I4FE4SR: ISC [4Fe-4S] Reduction | Flavin adenine dinucleotide reduced + 2 H+ + IscU with two bound [2Fe-2S] clusters → Flavin adenine dinucleotide oxidized + IscU with bound [4Fe-4S] cluster | cytosol | - | WP_079547658.1 and WP_079547659.1 | -
I4FE4ST: ISC [4Fe-4S] Transfer | 4 H+ + IscU with bound [4Fe-4S] cluster → [4Fe-4S] iron-sulfur cluster + IscU scaffold protein | cytosol | - | WP_079547658.1 and WP_079547659.1 | -
I2FE2ST: ISC [2Fe-2S] Transfer | 4 H+ + IscU with bound [2Fe-2S] cluster → [2Fe-2S] iron-sulfur cluster + IscU scaffold protein | cytosol | - | WP_079547658.1 and WP_079547659.1 | -
PYDXK: Pyridoxal kinase | ATP + Pyridoxal → ADP + H+ + Pyridoxal 5'-phosphate | cytosol | 2.7.1.35 | - | -
RBFK: Riboflavin kinase | ATP + Riboflavin → ADP + FMN + H+ | cytosol | 2.7.1.26 | WP_079547152.1 or WP_079547574.1 | -
FMNAT: FMN adenylyltransferase | ATP + FMN + H+ → Flavin adenine dinucleotide oxidized + Diphosphate | cytosol | 2.7.7.2 | WP_079547574.1 | -
FMNRx: FMN reductase | FMN + H+ + Nicotinamide adenine dinucleotide - reduced → Reduced FMN + Nicotinamide adenine dinucleotide | cytosol | 1.5.1.42 | WP_079547148.1 | -
PDXPP: Pyridoxine 5-phosphate phosphatase | H2O + Pyridoxine 5'-phosphate → Phosphate + Pyridoxine | cytosol | 3.1.3.74 | WP_079545864.1 or WP_079545900.1 or WP_079545946.1 | -
PYDXNK: Pyridoxine kinase | ATP + Pyridoxine → ADP + H+ + Pyridoxine 5'-phosphate | cytosol | 2.7.1.35 | - | -

Genes: WP_079547783.1, WP_079547488.1, WP_079547586.1, WP_079547706.1, WP_079547000.1, WP_079546005.1, WP_079547217.1, WP_079547500.1, WP_079547503.1, WP_079546381.1, WP_079546574.1, WP_079547181.1, WP_079547789.1, WP_079547450.1, WP_079547772.1, WP_079547574.1, WP_079547148.1, WP_079547458.1, WP_079546686.1, WP_079545864.1, WP_079547658.1, WP_079547659.1, WP_079545995.1, WP_079547452.1, WP_079546899.1, WP_079547389.1, WP_079547564.1, WP_079546826.1, WP_079546469.1, WP_079547501.1, WP_079545900.1, WP_079545946.1, WP_079546815.1, WP_079547399.1, WP_079547596.1, WP_079547152.1, WP_079546682.1, WP_079547899.1, WP_079546681.1, WP_079546846.1, WP_079546684.1, WP_079546685.1, WP_079547448.1